Cardiolipin Biosynthesis CL(i-15:0/16:0/18:2(9Z,11Z)/i-20:0) (PW237705)

Organism: Homo sapiens
Category: Metabolic

Description:
Cardiolipin (CL) is an important component of the inner mitochondrial membrane where it constitutes about 20% of the total lipid composition. It is essential for the optimal function of numerous enzymes that are involved in mitochondrial energy metabolism (Wikipedia). Cardiolipin biosynthesis occurs mainly in the mitochondria, but there also exists an alternative synthesis route for CDP-diacylglycerol that takes place in the endoplasmic reticulum. This second route may supplement this pathway. All membrane-localized enzymes are coloured dark green in the image. First, dihydroxyacetone phosphate (or glycerone phosphate) from glycolysis is used by the cytosolic enzyme glycerol-3-phosphate dehydrogenase [NAD(+)] to synthesize sn-glycerol 3-phosphate. Second, the mitochondrial outer membrane enzyme glycerol-3-phosphate acyltransferase esterifies an acyl-group to the sn-1 position of sn-glycerol 3-phosphate to form 1-acyl-sn-glycerol 3-phosphate (lysophosphatidic acid or LPA). Third, the enzyme 1-acyl-sn-glycerol-3-phosphate acyltransferase converts LPA into phosphatidic acid (PA or 1,2-diacyl-sn-glycerol 3-phosphate) by esterifying an acyl-group to the sn-2 position of the glycerol backbone. PA is then transferred to the inner mitochondrial membrane to continue cardiolipin synthesis. Fourth, magnesium-dependent phosphatidate cytidylyltransferase catalyzes the conversion of PA into CDP-diacylglycerol. Fifth, CDP-diacylglycerol--glycerol-3-phosphate 3-phosphatidyltransferase synthesizes phosphatidylglycerophosphate (PGP). Sixth, phosphatidylglycerophosphatase and protein-tyrosine phosphatase dephosphorylates PGP to form phosphatidylglycerol (PG). Last, cardiolipin synthase catalyzes the synthesis of cardiolipin by transferring a phosphatidyl group from a second CDP-diacylglycerol to PG. It requires a divalent metal cation cofactor.

Reactions among these elements:
1. Dihydroxyacetone phosphate + NADH => Glycerol 3-phosphate + NAD; catalyst: Glycerol-3-phosphate dehydrogenase [NAD(+)], cytoplasmic (GPD1)
2. Isopentadecanoyl-CoA + Glycerol 3-phosphate => Coenzyme A + LysoPA(i-15:0/0:0); catalyst: Glycerol-3-phosphate acyltransferase

Proteins:
Glycerol-3-phosphate dehydrogenase [NAD(+)], cytoplasmic (GPD1, P21695); 1-Acyl-sn-glycerol-3-phosphate acyltransferase epsilon (AGPAT5, Q9NUQ2); Phosphatidate cytidylyltransferase 2 (CDS2, O95674); CDP-diacylglycerol--glycerol-3-phosphate 3-phosphatidyltransferase, mitochondrial (PGS1, Q32NB8); Phosphatidylglycerophosphatase and protein-tyrosine phosphatase 1 (PTPMT1, Q8WUK0); Cardiolipin synthase (CRLS1, Q9UJA2); Glycerol-3-phosphate acyltransferase

Genes in the diagram:
GPAM

Metabolites:
CDP-DG(18:2(9Z,11Z)/i-20:0); Coenzyme A; Cytidine monophosphate; Cytidine triphosphate; Dihydroxyacetone phosphate; Glycerol 3-phosphate; Hydrogen Ion; Isopentadecanoyl-CoA; LysoPA(i-15:0/0:0); NAD; NADH; PA(i-15:0/16:0); PG(16:0/16:0); Phosphate; Pyrophosphate; Water

References:
PMID 16678169, PMID 21173190, PMID 22409430, PMID 16460752